Gut microbiome atlas model msp_0488: Phosphonate and phosphinate metabolism
Organism: Acidaminococcus massiliensis (metagenomic species pangenome msp_0488)
3 reactions.
The model file names no subsystems; reactions are grouped by the subsystem or pathway that their identifiers have in BiGG, VMH, KEGG or MetaCyc, so a group may be only a fragment of its pathway.

1. Phosphoenolpyruvate 2,3-phosphonomutase, EC 5.4.2.9
   Phosphoenolpyruvate → H+ + 3-Phosphonopyruvate  (cytosol)

2. (2-Aminoethyl)phosphonate:pyruvate aminotransferase, EC 2.6.1.37
   Pyruvate + Ciliatine ⇌ L-Alanine + Phosphonoacetaldehyde  (cytosol)

3. acetyl-CoA:demethylphosphinothricin N-acetyltransferase, EC 2.3.1.-, 2.3.1.183
   Acetyl-CoA + Demethylphosphinothricin ⇌ CoA + N-Adpt  (cytosol)